Cardiolipin Biosynthesis CL(10:0/10:0/20:1(11Z)/28:1(9Z)) (PW003647)

Organism: Saccharomyces cerevisiae S288C
Source: YMDB

Reactions of these enzymes among the pathway's metabolites:
1. PA(10:0/10:0) + Hydrogen Ion + Cytidine triphosphate => Pyrophosphate + CDP-DG(10:0/10:0); enzyme: Phosphatidate cytidylyltransferase (CDS1), Phosphatidate cytidylyltransferase, mitochondrial (TAM41)
2. CDP-DG(10:0/10:0) + Glycerol 3-phosphate => PGP(10:0/10:0) + hydron + Cytidine monophosphate; enzyme: CDP-diacylglycerol--glycerol-3-phosphate 3-phosphatidyltransferase (PGS1)
3. PGP(10:0/10:0) + water => phosphate + PG(10:0/10:0); enzyme: Phosphatidylglycerophosphatase GEP4, mitochondrial (GEP4)
4. PG(10:0/10:0) + CDP-DG(20:1(11Z)/28:1(9Z)) => Cytidine monophosphate + Hydrogen Ion + CL(10:0/10:0/20:1(11Z)/28:1(9Z)); enzyme: Cardiolipin synthase (CRD1)
5. CL(10:0/10:0/20:1(11Z)/28:1(9Z)) => 1-MLCL(0:0/16:0/16:0/16:0); enzyme: Cld1p (N1P9W4)
6. 2-MLCL(10:0/10:0/20:1(11Z)/0:0) => CL(10:0/10:0/20:1(11Z)/28:1(9Z)); enzyme: Taz1p (N1NWI7)

Proteins:
Probable 1-acyl-sn-glycerol-3-phosphate acyltransferase (SLC1, YDL052C, P33333); Glycerol-3-phosphate O-acyltransferase 1 (GPT1, YBL011W, P32784); Glycerol-3-phosphate O-acyltransferase 2 (GPT2, YKR067W, P36148); Lysophospholipid acyltransferase (ALE1, YOR175C, Q08548); CDP-diacylglycerol--glycerol-3-phosphate 3-phosphatidyltransferase (PGS1, YCL004W, P25578); Phosphatidate cytidylyltransferase (CDS1, YBR029C, P38221); Cardiolipin synthase (CRD1, YDL142C, Q07560); Lipase 5 (TGL5, YOR081C, Q12043); Lipase 4 (TGL4, YKR089C, P36165); Phosphatidylglycerophosphatase GEP4, mitochondrial (GEP4, YHR100C, P38812); Taz1p (N1NWI7); Cld1p (N1P9W4); Mitochondrial distribution and morphology protein 35 (MDM35, YKL053C-A, O60200); Mitochondrial distribution and morphology protein 10 (MDM10, YAL010C, P18409); Maintenance of mitochondrial morphology protein 1 (MMM1, YLL006W, P41800); Mitochondrial distribution and morphology protein 34 (MDM34, YGL219C, P53083); Phosphatidate cytidylyltransferase, mitochondrial (TAM41, YGR046W, P53230); Protein UPS1, mitochondrial (UPS1, YLR193C, Q05776); Lysophosphatidic acid:oleoyl-CoA acyltransferase 1 (LOA1, YPR139C, Q06508); Mitochondrial distribution and morphology protein 12 (MDM12, YOL009C, Q92328)

Metabolites:
Coenzyme A; Glycerol 3-phosphate; Pyrophosphate; LPA(16:0/0:0); Cytidine triphosphate; Palmityl-CoA; Dihydroxyacetone phosphate; Cytidine monophosphate; NADPH; NADP; hexadec-2-enoyl-CoA; palmitoyl-CoA; hydron; water; phosphate; PA(16:0/16:1(9Z)); CL(10:0/10:0/20:1(11Z)/28:1(9Z)); 1-MLCL(0:0/16:0/16:0/16:0); 2-MLCL(10:0/10:0/20:1(11Z)/0:0); CDP-DG(10:0/10:0); CDP-DG(20:1(11Z)/28:1(9Z)); PA(10:0/10:0); Glycerone phosphate; PG(10:0/10:0); PGP(10:0/10:0)